A KEGG organism pathway
Organism: Acetobacter pasteurianus IFO 3283-07 (Prokaryotes > Bacteria > Alphaproteobacteria > Acetobacter) (part 6 of 7)
Derived from the reference map by orthology, which does not show that the pathway is active here.

Further reactions:
- L-Cystine <=> Thiocysteine. L-Cystine + H2O <=> Pyruvate + Ammonia + Thiocysteine (R02408, EC 4.4.1.13). Catalysed by cysteine-S-conjugate beta-lyase: APA07_11930.
- L-Cysteate <=> 3-Sulfopyruvate. L-Cysteate + 2-Oxoglutarate <=> 3-Sulfopyruvate + L-Glutamate (R02433, EC 2.6.1.1). Catalysed by aspartate aminotransferase: APA07_19530, APA07_19540, APA07_20750.
- D-Alanine <=> D-Alanyl-D-alanine. ATP + 2 D-Alanine <=> ADP + Orthophosphate + D-Alanyl-D-alanine (R01150, EC 6.3.2.4). Catalysed by D-alanine-D-alanine ligase: APA07_19020.
- Pyruvate <=> Mercaptopyruvate. Mercaptopyruvate + Thioredoxin <=> Hydrogen sulfide + Pyruvate + Thioredoxin disulfide (R03105, EC 2.8.1.2). Catalysed by thiosulfate/3-mercaptopyruvate sulfurtransferase: APA07_03780, APA07_11940.
- Pyruvate <=> Acetate. Pyruvate + Ubiquinone + H2O <=> Acetate + Ubiquinol + CO2 (R03145, EC 1.2.5.1). Catalysed by pyruvate dehydrogenase (quinone): APA07_20860.
- 3-Sulfinylpyruvate <=> 3-Sulfino-L-alanine. 3-Sulfino-L-alanine + 2-Oxoglutarate <=> 3-Sulfinylpyruvate + L-Glutamate (R02619, EC 2.6.1.1). Catalysed by aspartate aminotransferase: APA07_19530, APA07_19540, APA07_20750.
- 3-Sulfino-L-alanine <=> Sulfur dioxide. 3-Sulfino-L-alanine <=> L-Alanine + Sulfur dioxide (R00863, EC 4.1.1.12). Catalysed by aspartate 4-decarboxylase: APA07_04430, APA07_15490.
- L-Cysteine + [Enzyme]-cysteine <=> [Enzyme]-S-sulfanylcysteine. [Enzyme]-cysteine + L-Cysteine <=> [Enzyme]-S-sulfanylcysteine + L-Alanine (R07460, EC 2.8.1.7). Catalysed by cysteine desulfurase: nifS (APA07_26010), nifS (APA07_26020).
- Pyruvate <=> (R)-Lactate. (R)-Lactate + Quinone <=> Pyruvate + Hydroquinone (R11591, EC 1.1.5.12). Catalysed by D-lactate dehydrogenase (quinone): APA07_20440.
- Mercaptopyruvate <=> L-Cysteine. L-Cysteine + 2-Oxoglutarate <=> Mercaptopyruvate + Glutamate (R00896, EC 2.6.1.1). Catalysed by aspartate aminotransferase: APA07_19530, APA07_19540, APA07_20750.
- Methylglyoxal <=> Hydroxyacetone. Methylglyoxal + NADPH + H+ <=> Hydroxyacetone + NADP+ (R02528, EC 1.1.1.-). Catalysed by NADP-dependent alcohol dehydrogenase: APA07_40430.
- Phosphoenolpyruvate <=> Pyruvate. Nucleoside triphosphate + Pyruvate <=> NDP + Phosphoenolpyruvate (R02320, EC 2.7.1.40). Catalysed by pyruvate kinase: APA07_06160.
- 2-Oxoglutarate <=> Succinyl-CoA. 2-Oxoglutarate + CoA + NAD+ <=> Succinyl-CoA + CO2 + NADH + H+ (R08549, EC 1.2.1.105). Catalysed by 2-oxoglutarate dehydrogenase E1 component: APA07_07660; dihydrolipoyl dehydrogenase: APA07_07680, APA07_12150; 2-oxoglutarate dehydrogenase E2 component (dihydrolipoamide succinyltransferase): APA07_07670.
- D-Glutamate <=> D-Glutamine. D-Glutamine + H2O <=> D-Glutamate + Ammonia (R01579, EC 3.5.1.2). Catalysed by phosphoribosylformylglycinamidine synthase subunit PurQ / glutaminase: APA07_12030.
- Succinate semialdehyde <=> 2,4-Dihydroxyhept-2-enedioate. Succinate semialdehyde + Pyruvate <=> 2,4-Dihydroxyhept-2-enedioate (R01647, EC 4.1.2.52). Catalysed by 4-hydroxy-2-oxoheptanedioate aldolase: APA07_13850.
- (S)-Methylmalonate semialdehyde <=> Propanoyl-CoA. (S)-Methylmalonate semialdehyde + CoA + NAD+ <=> Propanoyl-CoA + CO2 + NADH + H+ (R00935, EC 1.2.1.27). Catalysed by malonate-semialdehyde dehydrogenase (acetylating) / methylmalonate-semialdehyde dehydrogenase: APA07_13920.
- (S)-Methylmalonate semialdehyde <=> Methylmalonate. (S)-Methylmalonate semialdehyde + NAD+ + H2O <=> Methylmalonate + NADH + H+ (R03869, EC 1.2.1.3). Catalysed by aldehyde dehydrogenase (NAD+): APA07_20430.
- (S)-Methylmalonate semialdehyde <=> L-3-Aminoisobutanoate. L-Alanine + (S)-Methylmalonate semialdehyde <=> Pyruvate + L-3-Aminoisobutanoate (R04187, EC 2.6.1.18). Catalysed by beta-alanine--pyruvate transaminase: APA07_21580.
- (S)-Methylmalonate semialdehyde <=> L-3-Aminoisobutanoate. L-3-Aminoisobutanoate + 2-Oxoglutarate <=> (S)-Methylmalonate semialdehyde + L-Glutamate (R04188, EC 2.6.1.22). Catalysed by 4-aminobutyrate aminotransferase / (S)-3-amino-2-methylpropionate transaminase / 5-aminovalerate transaminase: APA07_25330.
- D-Phenylalanine <=> Phenylpyruvate. D-Phenylalanine + H2O + Quinone <=> Phenylpyruvate + Ammonia + Hydroquinone (R01374, EC 1.4.5.1). Catalysed by D-amino-acid dehydrogenase: APA07_06230, APA07_24980.
- Phenylacetic acid <=> Phenylacetaldehyde. Phenylacetaldehyde + NAD+ + H2O <=> Phenylacetic acid + NADH + H+ (R02536, EC 1.2.1.39). Catalysed by phenylacetaldehyde dehydrogenase: APA07_22090.
- L-Phenylalanine <=> Phenethylamine. L-Phenylalanine <=> Phenethylamine + CO2 (R00699, EC 4.1.1.28). Catalysed by aromatic-L-amino-acid/L-tryptophan decarboxylase: APA07_11090.
- 4-Hydroxyphenylacetaldehyde <=> 4-Hydroxyphenylacetate. 4-Hydroxyphenylacetaldehyde + NAD+ + H2O <=> 4-Hydroxyphenylacetate + NADH + H+ (R02695, EC 1.2.1.39). Catalysed by phenylacetaldehyde dehydrogenase: APA07_22090.
- GTP <=> GMP. GTP + H2O <=> GMP + Diphosphate (R00426, EC 3.6.1.9). Catalysed by nucleoside triphosphate diphosphatase: mazG.
- GTP <=> Guanosine 3'-diphosphate 5'-triphosphate. ATP + GTP <=> AMP + Guanosine 3'-diphosphate 5'-triphosphate (R00429, EC 2.7.6.5). Catalysed by GTP diphosphokinase / guanosine-3',5'-bis(diphosphate) 3'-diphosphatase: APA07_06450.
- Guanosine 3'-diphosphate 5'-triphosphate <=> Guanosine 3',5'-bis(diphosphate). Guanosine 3'-diphosphate 5'-triphosphate + H2O <=> Guanosine 3',5'-bis(diphosphate) + Orthophosphate (R03409, EC 3.6.1.11, 3.6.1.40). Catalysed by exopolyphosphatase / guanosine-5'-triphosphate,3'-diphosphate pyrophosphatase: APA07_08810, APA07_14880.
- Guanosine 3',5'-bis(diphosphate) <=> GDP. Guanosine 3',5'-bis(diphosphate) + H2O <=> GDP + Diphosphate (R00336, EC 3.1.7.2). Catalysed by GTP diphosphokinase / guanosine-3',5'-bis(diphosphate) 3'-diphosphatase: APA07_06450.
- GDP <=> GTP. GTP + Pyruvate <=> GDP + Phosphoenolpyruvate (R00430, EC 2.7.1.40). Catalysed by pyruvate kinase: APA07_06160.
- GTP <=> 3',5'-Cyclic GMP. GTP <=> 3',5'-Cyclic GMP + Diphosphate (R00434, EC 4.6.1.1). Catalysed by adenylate cyclase: APA07_08820.
- Guanine <=> GMP. GMP + Diphosphate <=> Guanine + 5-Phospho-alpha-D-ribose 1-diphosphate (R01229, EC 2.4.2.22). Catalysed by xanthine phosphoribosyltransferase: APA07_17640.
- Xanthine <=> Xanthosine 5'-phosphate. Xanthosine 5'-phosphate + Diphosphate <=> Xanthine + 5-Phospho-alpha-D-ribose 1-diphosphate (R02142, EC 2.4.2.22). Catalysed by xanthine phosphoribosyltransferase: APA07_17640.
- dGTP <=> dGMP. dGTP + H2O <=> dGMP + Diphosphate (R01855, EC 3.6.1.-). Catalysed by XTP/dITP diphosphohydrolase: APA07_00620.
- dGTP <=> Deoxyguanosine. dGTP + H2O <=> Deoxyguanosine + Triphosphate (R01856, EC 3.1.5.1). Catalysed by dGTPase: APA07_21190.
- Tetrahydrofolate <=> 10-Formyltetrahydrofolate. 10-Formyltetrahydrofolate + H2O <=> Formate + Tetrahydrofolate (R00944, EC 3.5.1.10). Catalysed by formyltetrahydrofolate deformylase: APA07_05510.
- Folinic acid <=> 5,10-Methenyltetrahydrofolate. ATP + Folinic acid + H+ <=> ADP + Orthophosphate + 5,10-Methenyltetrahydrofolate (R02301, EC 6.3.3.2). Catalysed by 5-formyltetrahydrofolate cyclo-ligase: APA07_02560.
- Tetrahydrofolate <=> 10-Formyltetrahydrofolate. L-Methionyl-tRNA + 10-Formyltetrahydrofolate <=> Tetrahydrofolate + N-Formylmethionyl-tRNA (R03940, EC 2.1.2.9). Catalysed by methionyl-tRNA formyltransferase: APA07_06730.
- Tetrahydrofolate <=> 5,10-Methenyltetrahydrofolate. 5'-Phosphoribosylglycinamide + 5,10-Methenyltetrahydrofolate + H2O <=> 5'-Phosphoribosyl-N-formylglycinamide + Tetrahydrofolate (R04326, EC 2.1.2.2). Catalysed by phosphoribosylglycinamide formyltransferase 1: APA07_08770.
- Thiosulfate <=> Sulfite. Thiosulfate + Cyanide ion <=> Sulfite + Thiocyanate (R01931, EC 2.8.1.1). Catalysed by thiosulfate/3-mercaptopyruvate sulfurtransferase: APA07_03780, APA07_11940.
- Adenosine <=> Adenine. Adenosine + Orthophosphate <=> Adenine + alpha-D-Ribose 1-phosphate (R01561, EC 2.4.2.1). Catalysed by purine-nucleoside/S-methyl-5'-thioadenosine phosphorylase / adenosine deaminase: APA07_23010.
- AMP <=> Adenine. AMP + Diphosphate <=> Adenine + 5-Phospho-alpha-D-ribose 1-diphosphate (R00190, EC 2.4.2.7). Catalysed by adenine phosphoribosyltransferase: APA07_00820.
- ATP <=> AMP. ATP + H2O <=> AMP + Diphosphate (R00087, EC 3.6.1.9). Catalysed by nucleoside triphosphate diphosphatase: mazG.
- ATP <=> 3',5'-Cyclic AMP. ATP <=> 3',5'-Cyclic AMP + Diphosphate (R00089, EC 4.6.1.1). Catalysed by adenylate cyclase: APA07_08820.
- dATP <=> dADP. dATP + Pyruvate <=> dADP + Phosphoenolpyruvate (R01138, EC 2.7.1.40). Catalysed by pyruvate kinase: APA07_06160.
- dADP <=> dAMP. ATP + dAMP <=> ADP + dADP (R01547, EC 2.7.4.3). Catalysed by adenylate kinase: APA07_09520.
- Methanesulfonic acid <=> Sulfite. Methanesulfonic acid + Reduced FMN + Oxygen <=> FMN + Sulfite + H2O + Formaldehyde (R10206, EC 1.14.14.34, 1.14.14.5). Catalysed by alkanesulfonate monooxygenase: APA07_14160.
- Cob(I)yrinate a,c diamide <=> Adenosyl cobyrinate a,c diamide. Cob(I)yrinate a,c diamide + ATP <=> Adenosyl cobyrinate a,c diamide + Triphosphate (R05220, EC 2.5.1.17). Catalysed by cob(I)alamin adenosyltransferase: APA07_07140; cob(I)alamin adenosyltransferase: cobOP.
- 1-(5'-Phosphoribosyl)-5-amino-4-imidazolecarboxamide <=> 5-Amino-4-imidazolecarboxyamide. 1-(5'-Phosphoribosyl)-5-amino-4-imidazolecarboxamide + Diphosphate <=> 5-Amino-4-imidazolecarboxyamide + 5-Phospho-alpha-D-ribose 1-diphosphate (R04378, EC 2.4.2.7). Catalysed by adenine phosphoribosyltransferase: APA07_00820.
- Dimethylallyl diphosphate <=> tRNA containing 6-isopentenyladenosine. Dimethylallyl diphosphate + tRNA adenine <=> Diphosphate + tRNA containing 6-isopentenyladenosine (R01122, EC 2.5.1.75). Catalysed by tRNA dimethylallyltransferase: APA07_19280.
- D-Fructose <=> D-Fructose 6-phosphate. ATP + D-Fructose <=> ADP + D-Fructose 6-phosphate (R00760, EC 2.7.1.4). Catalysed by fructokinase: APA07_14900.
- D-Fructose 1-phosphate <=> Glycerone phosphate. D-Fructose 1-phosphate <=> Glycerone phosphate + D-Glyceraldehyde (R02568, EC 4.1.2.13). Catalysed by fructose-bisphosphate aldolase, class I: APA07_02600.
- CTP <=> CMP. CTP + H2O <=> CMP + Diphosphate (R00515, EC 3.6.1.9, 3.6.1.-). Catalysed by nucleoside triphosphate diphosphatase: mazG; nucleoside triphosphate pyrophosphatase: maf (APA07_19910), maf (APA07_26800).
- CDP <=> CMP. ATP + CMP <=> ADP + CDP (R00512, EC 2.7.4.25). Catalysed by CMP/dCMP kinase: APA07_00590.
- dCTP <=> dUTP. dCTP + H2O <=> dUTP + Ammonia (R02325, EC 3.5.4.13). Catalysed by dCTP deaminase: APA07_03890.
- dUDP <=> dUMP. ATP + dUMP <=> ADP + dUDP (R02098, EC 2.7.4.9). Catalysed by dTMP kinase: APA07_11450.
- L-Lysine <=> (3S)-3,6-Diaminohexanoate (R00461, EC 5.4.3.2). Catalysed by lysine 2,3-aminomutase: APA07_02760.
- L-Pipecolate <=> Delta1-Piperideine-2-carboxylate. L-Pipecolate + NAD+ <=> Delta1-Piperideine-2-carboxylate + NADH + H+ (R02201, EC 1.5.1.1). Catalysed by 1-piperideine-2-carboxylate/1-pyrroline-2-carboxylate reductase [NAD(P)H]: APA07_08140.
- L-Serine <=> 5,10-Methylenetetrahydromethanopterin. L-Serine + 5,6,7,8-Tetrahydromethanopterin <=> 5,10-Methylenetetrahydromethanopterin + Glycine + H2O (R09099, EC 2.1.2.1). Catalysed by glycine hydroxymethyltransferase: APA07_19360.
- Chitobiose <=> N-Acetyl-D-glucosamine. Chitobiose + H2O <=> 2 N-Acetyl-D-glucosamine (R00022, EC 3.2.1.52). Catalysed by hexosaminidase: APA07_04270.
- Uroporphyrinogen I <=> Coproporphyrinogen I. Uroporphyrinogen I <=> Coproporphyrinogen I + 4 CO2 (R04972, EC 4.1.1.37). Catalysed by uroporphyrinogen decarboxylase: APA07_26790.
- Heme <=> Heme O. Heme + H2O + trans,trans-Farnesyl diphosphate <=> Heme O + Diphosphate (R07411, EC 2.5.1.141). Catalysed by heme o synthase: APA07_16820.
- Heme O <=> Heme A. Heme O + H2O + 2 Acceptor <=> Heme A + 2 Reduced acceptor (R07412, EC 1.17.99.9). Catalysed by heme a synthase: APA07_00780.
- L-Proline <=> 1-Pyrroline-2-carboxylate. L-Proline + NAD+ <=> 1-Pyrroline-2-carboxylate + NADH + H+ (R01246, EC 1.5.1.1). Catalysed by 1-piperideine-2-carboxylate/1-pyrroline-2-carboxylate reductase [NAD(P)H]: APA07_08140.
- L-Proline <=> 1-Pyrroline-2-carboxylate. L-Proline + NADP+ <=> 1-Pyrroline-2-carboxylate + NADPH + H+ (R01249, EC 1.5.1.1). Catalysed by 1-piperideine-2-carboxylate/1-pyrroline-2-carboxylate reductase [NAD(P)H]: APA07_08140.
- Hydroxyproline <=> L-1-Pyrroline-3-hydroxy-5-carboxylate. Hydroxyproline + NAD+ <=> L-1-Pyrroline-3-hydroxy-5-carboxylate + NADH + H+ (R03291, EC 1.5.1.2). Catalysed by pyrroline-5-carboxylate reductase: APA07_26410.
- Hydroxyproline <=> L-1-Pyrroline-3-hydroxy-5-carboxylate. Hydroxyproline + NADP+ <=> L-1-Pyrroline-3-hydroxy-5-carboxylate + NADPH + H+ (R03293, EC 1.5.1.2). Catalysed by pyrroline-5-carboxylate reductase: APA07_26410.
- alpha-D-Ribose 1-phosphate <=> D-Ribose 5-phosphate (R01057, EC 5.4.2.2). Catalysed by phosphoglucomutase: APA07_15810.
- UMP <=> UTP. UTP + H2O <=> UMP + Diphosphate (R00662, EC 3.6.1.9, 3.6.1.-). Catalysed by nucleoside triphosphate diphosphatase: mazG; nucleoside triphosphate pyrophosphatase: maf.
- UMP <=> Uracil. UMP + Diphosphate <=> Uracil + 5-Phospho-alpha-D-ribose 1-diphosphate (R00966, EC 2.4.2.9). Catalysed by uracil phosphoribosyltransferase: APA07_17660.
- Riboflavin <=> FMN. FMN + H2O <=> Riboflavin + Orthophosphate (R00548, EC 3.1.3.2). Catalysed by 4-phytase / acid phosphatase: APA07_03230; acid phosphatase (class A): APA07_15150.
- Thiamin diphosphate <=> Thiamin triphosphate. Thiamin diphosphate + ADP <=> Thiamin triphosphate + AMP (R11319, EC 2.7.4.3). Catalysed by adenylate kinase: APA07_09520.
- 1-Phosphatidyl-D-myo-inositol <=> Inositol 1-phosphate. 1-Phosphatidyl-D-myo-inositol + H2O <=> Inositol 1-phosphate + 1,2-Diacyl-sn-glycerol (R03332, EC 3.1.4.3). Catalysed by phospholipase C: APA07_15180.
- Inositol 1-phosphate <=> myo-Inositol. Inositol 1-phosphate + H2O <=> myo-Inositol + Orthophosphate (R01185, EC 3.1.3.25). Catalysed by myo-inositol-1(or 4)-monophosphatase: APA07_11700, APA07_17820.
- Menaquinone <=> Menaquinol. Menaquinone + H+ + NADH <=> Menaquinol + NAD+ (R02964, EC 1.6.5.2). Catalysed by NAD(P)H dehydrogenase (quinone): APA07_18620.
- 2-Polyprenyl-6-methoxyphenol <=> 2-Polyprenyl-6-methoxy-1,4-benzoquinone. 2-Polyprenyl-6-methoxyphenol + Oxygen <=> 2-Polyprenyl-6-methoxy-1,4-benzoquinone + H2O (R08773, EC 1.14.13.-). Catalysed by 2-octaprenyl-6-methoxyphenol hydroxylase: ubiHF.
- 2-Polyprenyl-6-methoxy-1,4-benzoquinone <=> 2-Polyprenyl-3-methyl-6-methoxy-1,4-benzoquinone. 2-Polyprenyl-6-methoxy-1,4-benzoquinone + S-Adenosyl-L-methionine <=> 2-Polyprenyl-3-methyl-6-methoxy-1,4-benzoquinone + S-Adenosyl-L-homocysteine (R08774). Catalysed by demethylmenaquinone methyltransferase / 2-methoxy-6-polyprenyl-1,4-benzoquinol methylase: APA07_12350.
- Links Ubiquinol and Ubiquinone. 2 Ubiquinol + Oxygen + 4 H+ <=> 2 Ubiquinone + 2 H2O + 4 H+ (R11325, EC 7.1.1.7). Catalysed by cytochrome bd ubiquinol oxidase subunit I: APA07_15390, APA07_21500; cytochrome bd ubiquinol oxidase subunit II: APA07_15380, APA07_21490.
- Links Ubiquinol and Ubiquinone. 2 Ubiquinol + Oxygen + 8 H+ <=> 2 Ubiquinone + 2 H2O + 8 H+ (R11335, EC 7.1.1.3). Catalysed by cytochrome o ubiquinol oxidase subunit II: APA07_00900; cytochrome o ubiquinol oxidase subunit I: APA07_00910.
- meso-2,6-Diaminoheptanedioate <=> UDP-N-acetylmuramoyl-L-alanyl-gamma-D-glutamyl-meso-2,6-diaminopimelate. ATP + UDP-N-acetylmuramoyl-L-alanyl-D-glutamate + meso-2,6-Diaminoheptanedioate <=> ADP + Orthophosphate + UDP-N-acetylmuramoyl-L-alanyl-gamma-D-glutamyl-meso-2,6-diaminopimelate (R02788, EC 6.3.2.13). Catalysed by UDP-N-acetylmuramoyl-L-alanyl-D-glutamate--2,6-diaminopimelate ligase: APA07_18940.
- UDP-N-acetylmuramoyl-L-alanyl-gamma-D-glutamyl-meso-2,6-diaminopimelate <=> UDP-N-acetylmuramoyl-L-alanyl-D-glutamyl-6-carboxy-L-lysyl-D-alanyl-D-alanine. ATP + UDP-N-acetylmuramoyl-L-alanyl-gamma-D-glutamyl-meso-2,6-diaminopimelate + D-Alanyl-D-alanine <=> ADP + Orthophosphate + UDP-N-acetylmuramoyl-L-alanyl-D-glutamyl-6-carboxy-L-lysyl-D-alanyl-D-alanine (R04617, EC 6.3.2.10). Catalysed by UDP-N-acetylmuramoyl-tripeptide--D-alanyl-D-alanine ligase: APA07_18950.
- UDP-N-acetylmuramoyl-L-alanyl-D-glutamyl-6-carboxy-L-lysyl-D-alanyl-D-alanine <=> Undecaprenyl-diphospho-N-acetylmuramoyl-L-alanyl-D-glutamyl-meso-2,6-diaminopimeloyl-D-alanyl-D-alanine. UDP-N-acetylmuramoyl-L-alanyl-D-glutamyl-6-carboxy-L-lysyl-D-alanyl-D-alanine + di-trans,poly-cis-Undecaprenyl phosphate <=> UMP + Undecaprenyl-diphospho-N-acetylmuramoyl-L-alanyl-D-glutamyl-meso-2,6-diaminopimeloyl-D-alanyl-D-alanine (R05630, EC 2.7.8.13). Catalysed by phospho-N-acetylmuramoyl-pentapeptide-transferase: APA07_18960.
- Undecaprenyl-diphospho-N-acetylmuramoyl-L-alanyl-D-glutamyl-meso-2,6-diaminopimeloyl-D-alanyl-D-alanine <=> Undecaprenyl-diphospho-N-acetylmuramoyl-(N-acetylglucosamine)-L-alanyl-D-glutamyl-meso-2,6-diaminopimeloyl-D-alanyl-D-alanine. Undecaprenyl-diphospho-N-acetylmuramoyl-L-alanyl-D-glutamyl-meso-2,6-diaminopimeloyl-D-alanyl-D-alanine + UDP-N-acetyl-alpha-D-glucosamine <=> Undecaprenyl-diphospho-N-acetylmuramoyl-(N-acetylglucosamine)-L-alanyl-D-glutamyl-meso-2,6-diaminopimeloyl-D-alanyl-D-alanine + UDP (R05032, EC 2.4.1.227). Catalysed by UDP-N-acetylglucosamine--N-acetylmuramyl-(pentapeptide) pyrophosphoryl-undecaprenol N-acetylglucosamine transferase: APA07_18990.
- UDP-glucose <=> D-Glucose 1-phosphate. UDP-glucose + H2O <=> UMP + D-Glucose 1-phosphate (R00287, EC 3.6.1.9). Catalysed by nucleoside triphosphate diphosphatase: mazG.
- alpha,alpha-Trehalose <=> D-Glucose. alpha,alpha-Trehalose + H2O <=> 2 D-Glucose (R00010, EC 3.2.1.28). Catalysed by alpha,alpha-trehalase: APA07_12690.
- UDP-glucose <=> alpha,alpha'-Trehalose 6-phosphate. UDP-glucose + alpha-D-Glucose 6-phosphate <=> UDP + alpha,alpha'-Trehalose 6-phosphate (R02737, EC 2.4.1.15). Catalysed by trehalose 6-phosphate synthase: APA07_02340.
- alpha,alpha'-Trehalose 6-phosphate <=> alpha,alpha-Trehalose. alpha,alpha'-Trehalose 6-phosphate + H2O <=> alpha,alpha-Trehalose + Orthophosphate (R02778, EC 3.1.3.12). Catalysed by trehalose 6-phosphate phosphatase: APA07_02330.
- D-Glucuronolactone <=> D-Glucarate. D-Glucuronolactone + NAD+ + 2 H2O <=> D-Glucarate + NADH + H+ (R02957, EC 1.2.1.3). Catalysed by aldehyde dehydrogenase (NAD+): APA07_20430.
- O-Succinyl-L-homoserine <=> L-Homocysteine. O-Succinyl-L-homoserine + Hydrogen sulfide <=> L-Homocysteine + Succinate (R01288, EC 2.5.1.-). Catalysed by O-succinylhomoserine sulfhydrylase: APA07_18390.
- Indole-3-acetaldehyde <=> Indole-3-acetate. Indole-3-acetaldehyde + NAD+ + H2O <=> Indole-3-acetate + NADH + H+ (R02678, EC 1.2.1.3). Catalysed by aldehyde dehydrogenase (NAD+): APA07_20430.
- 3-Indoleacetonitrile <=> Indole-3-acetate. 3-Indoleacetonitrile + 2 H2O <=> Indole-3-acetate + Ammonia (R03093, EC 3.5.5.1). Catalysed by nitrilase: APA07_41660.
- 3,4-Dihydroxyphenylacetaldehyde <=> 3,4-Dihydroxyphenylacetate. 3,4-Dihydroxyphenylacetaldehyde + NAD+ + H2O <=> 3,4-Dihydroxyphenylacetate + NADH + H+ (R03300, EC 1.2.1.39). Catalysed by phenylacetaldehyde dehydrogenase: APA07_22090.
- 3-Hydroxyanthranilate <=> Cinnavalininate. 2 3-Hydroxyanthranilate + 4 Oxygen <=> Cinnavalininate + 2 Superoxide + 2 Hydrogen peroxide + 2 H+ (R02670, EC 1.11.1.6). Catalysed by catalase: APA07_13180.
- Nicotinate D-ribonucleotide <=> Nicotinate. Nicotinate D-ribonucleotide + Diphosphate + ADP + Orthophosphate <=> Nicotinate + 5-Phospho-alpha-D-ribose 1-diphosphate + ATP + H2O + H+ (R01724, EC 6.3.4.21). Catalysed by nicotinate phosphoribosyltransferase: APA07_19160.
- Nicotinate <=> Nicotinamide. Nicotinamide + H2O <=> Nicotinate + Ammonia (R01268, EC 3.5.1.19). Catalysed by nicotinamidase/pyrazinamidase: APA07_19190.
- Nicotinate D-ribonucleotide <=> Deamino-NAD+. Deamino-NAD+ + H2O <=> AMP + Nicotinate D-ribonucleotide (R03004, EC 3.6.1.9). Catalysed by nucleoside triphosphate diphosphatase: mazG.
- NAD+ <=> NADP+. ATP + NAD+ <=> ADP + NADP+ (R00104, EC 2.7.1.23). Catalysed by NAD+ kinase: APA07_19720.
- NAD+ <=> NADP+. NADPH + NAD+ + H+ <=> NADP+ + NADH + H+ (R13176, EC 7.1.1.1). Catalysed by proton-translocating NAD(P)+ transhydrogenase subunit alpha: APA07_00270, APA07_00280; proton-translocating NAD(P)+ transhydrogenase subunit beta: APA07_00260.
- dGDP <=> dGTP. dGTP + Pyruvate <=> dGDP + Phosphoenolpyruvate (R01858, EC 2.7.1.40). Catalysed by pyruvate kinase: APA07_06160.
- dGDP <=> dGMP. ATP + dGMP <=> ADP + dGDP (R02090, EC 2.7.4.8). Catalysed by guanylate kinase: APA07_06880.
- dCDP <=> dCMP. ATP + dCMP <=> ADP + dCDP (R01665, EC 2.7.4.25). Catalysed by CMP/dCMP kinase: APA07_00590.
- L-Alanine <=> L-Aspartate. L-Aspartate <=> L-Alanine + CO2 (R00397, EC 4.1.1.12). Catalysed by aspartate 4-decarboxylase: APA07_04430, APA07_15490.
- L-Alanine <=> D-Alanine (R00401, EC 5.1.1.1). Catalysed by alanine racemase: APA07_24990.
- Formate <=> CO2. Formate + NAD+ <=> H+ + CO2 + NADH (R00519, EC 1.17.1.9). Catalysed by formate dehydrogenase major subunit: APA07_14860; formate dehydrogenase iron-sulfur subunit: APA07_14850; formate dehydrogenase subunit gamma: APA07_14840.
- Formyl-CoA <=> Oxalyl-CoA. Oxalyl-CoA <=> Formyl-CoA + CO2 (R01908, EC 4.1.1.8). Catalysed by oxalyl-CoA decarboxylase: APA07_15720.
- Formyl-CoA + Oxalate <=> Oxalyl-CoA + Formate. Formyl-CoA + Oxalate <=> Formate + Oxalyl-CoA (R07290, EC 2.8.3.16). Catalysed by formyl-CoA transferase: APA07_15730.
- Indole <=> L-Tryptophan. L-Serine + Indole <=> L-Tryptophan + H2O (R00674, EC 4.2.1.20). Catalysed by tryptophan synthase alpha chain: APA07_03120; tryptophan synthase beta chain: APA07_03110.
- 3-Dehydroshikimate <=> Shikimate. Shikimate + PQQ <=> 3-Dehydroshikimate + PQQH2 (R02415, EC 1.1.5.8). Catalysed by quinate dehydrogenase (quinone): APA07_21550.
- Pyridoxal phosphate <=> Pyridoxamine phosphate. Pyridoxamine phosphate + H2O + Oxygen <=> Pyridoxal phosphate + Ammonia + Hydrogen peroxide (R00277, EC 1.4.3.5). Catalysed by pyridoxamine 5'-phosphate oxidase: APA07_11510.
- D-Gluconic acid <=> D-Glucono-1,5-lactone. D-Glucono-1,5-lactone + H2O <=> D-Gluconic acid (R01519, EC 3.1.1.17). Catalysed by gluconolactonase: APA07_06170.
- D-Glucono-1,5-lactone <=> D-Glucose. D-Glucose + Ubiquinone <=> D-Glucono-1,5-lactone + Ubiquinol (R06620, EC 1.1.5.2). Catalysed by quinoprotein glucose dehydrogenase: APA07_06330, APA07_14620.
- D-Gluconic acid <=> 6-Phospho-D-gluconate. ATP + D-Gluconic acid <=> ADP + 6-Phospho-D-gluconate (R01737, EC 2.7.1.12). Catalysed by gluconokinase: APA07_23170.
- O-Phospho-L-serine <=> L-Cysteine. O-Phospho-L-serine + Hydrogen sulfide <=> L-Cysteine + Orthophosphate (R07274, EC 2.5.1.47). Catalysed by cysteine synthase: APA07_07480, APA07_22700.
- dTTP <=> dTMP. dTTP + H2O <=> dTMP + Diphosphate (R11323, EC 3.6.1.9, 3.6.1.-). Catalysed by nucleoside triphosphate diphosphatase: mazG; nucleoside triphosphate pyrophosphatase: maf.
- 7,8-Diaminononanoate <=> 8-Amino-7-(carboxyamino)nonanoate. 7,8-Diaminononanoate + CO2 <=> 8-Amino-7-(carboxyamino)nonanoate (R12933, EC 6.3.3.3). Catalysed by dethiobiotin synthetase: APA07_10930.
- Biotin <=> Biotinyl-5'-AMP. ATP + Biotin <=> Diphosphate + Biotinyl-5'-AMP (R01074, EC 6.3.4.15). Catalysed by BirA family transcriptional regulator, biotin operon repressor / biotin---[acetyl-CoA-carboxylase] ligase: APA07_16300.
- Biotinyl-5'-AMP <=> Holo-[carboxylase]. Biotinyl-5'-AMP + Apo-[carboxylase] <=> AMP + Holo-[carboxylase] (R05145, EC 6.3.4.15). Catalysed by BirA family transcriptional regulator, biotin operon repressor / biotin---[acetyl-CoA-carboxylase] ligase: APA07_16300.
- Allantoate <=> (S)-Ureidoglycine. Allantoate + H2O <=> (S)-Ureidoglycine + Ammonia + CO2 (R02423, EC 3.5.3.9). Catalysed by allantoate deiminase: APA07_12830.
- Urea <=> Urea-1-carboxylate. ATP + Urea + HCO3- <=> ADP + Orthophosphate + Urea-1-carboxylate (R00774, EC 6.3.4.6). Catalysed by urea/guanidine carboxylase: APA07_13990.
- Urea-1-carboxylate <=> CO2. Urea-1-carboxylate + H2O <=> 2 CO2 + 2 Ammonia (R00005, EC 3.5.1.54). Catalysed by allophanate hydrolase: APA07_14000.
- Urea <=> HCO3-. Urea + 2 H2O <=> HCO3- + 2 Ammonia (R13420, EC 3.5.1.5). Catalysed by urease subunit alpha: APA07_23440; urease subunit beta: APA07_23450; urease subunit gamma: APA07_23460.
- HCO3- <=> CO2. HCO3- + H+ <=> CO2 + H2O (R10092, EC 4.2.1.1). Catalysed by carbonic anhydrase: APA07_06410.
- (S)-Ureidoglycine <=> Glycine. (S)-Ureidoglycine + Glyoxylate <=> Glycine + Oxalureate (R10908, EC 2.6.1.112). Catalysed by (S)-ureidoglycine---glyoxylate transaminase: APA07_12840.
- 3-Dehydrosphinganine <=> Oxidized ceramide. 3-Dehydrosphinganine + Acyl-CoA <=> Oxidized ceramide + CoA (R13552, EC 2.3.1.-). Catalysed by bacterial ceramide synthase: APA07_12500.
- Reduced FMN <=> Dimethylbenzimidazole. Reduced FMN + Oxygen <=> Dimethylbenzimidazole + D-Erythrose 4-phosphate + H2O (R09083, EC 1.13.11.79). Catalysed by 5,6-dimethylbenzimidazole synthase: APA07_22470.
- Methylamine <=> Formaldehyde. Methylamine + H2O + 2 Amicyanin <=> Formaldehyde + Ammonia + 2 Reduced amicyanin + 2 H+ (R00606, EC 1.4.9.1). Catalysed by methylamine dehydrogenase light chain: APA07_04570; methylamine dehydrogenase heavy chain: APA07_04540.
- S-(Hydroxymethyl)glutathione <=> S-Formylglutathione. S-(Hydroxymethyl)glutathione + NAD+ <=> S-Formylglutathione + NADH + H+ (R06983, EC 1.1.1.284). Catalysed by S-(hydroxymethyl)glutathione dehydrogenase / alcohol dehydrogenase: APA07_12700.
- S-Formylglutathione <=> Formate. S-Formylglutathione + H2O <=> Formate + Glutathione (R00527, EC 3.1.2.12). Catalysed by S-formylglutathione hydrolase: APA07_10150.
- Molybdoenzyme molybdenum cofactor <=> Guanylyl molybdenum cofactor. Molybdoenzyme molybdenum cofactor + GTP <=> Guanylyl molybdenum cofactor + Diphosphate (R11581, EC 2.7.7.77). Catalysed by molybdenum cofactor guanylyltransferase: APA07_14800.
- Molybdoenzyme molybdenum cofactor <=> Cytidylyl molybdenum cofactor. Molybdoenzyme molybdenum cofactor + CTP <=> Cytidylyl molybdenum cofactor + Diphosphate (R11582, EC 2.7.7.76). Catalysed by molybdenum cofactor cytidylyltransferase: APA07_24190.
- 5-Oxoproline <=> L-Glutamate. ATP + 5-Oxoproline + 2 H2O <=> ADP + Orthophosphate + L-Glutamate (R00251, EC 3.5.2.9). Catalysed by 5-oxoprolinase (ATP-hydrolysing) subunit A: APA07_20680; 5-oxoprolinase (ATP-hydrolysing) subunit C: APA07_20690.
- Propanoate <=> Propanoyl-CoA. ATP + Propanoate + CoA <=> AMP + Diphosphate + Propanoyl-CoA (R00925, EC 6.2.1.1, 6.2.1.17). Catalysed by acetyl-CoA synthetase: APA07_03620, APA07_07080; propionyl-CoA synthetase: APA07_41600.
- Propanoate <=> Propanoyl-CoA. Acetyl-CoA + Propanoate <=> Acetate + Propanoyl-CoA (R00928, EC 2.8.3.1). Catalysed by propionate CoA-transferase: APA07_05650.
- Propanoate <=> Propanoyl phosphate. ATP + Propanoate <=> ADP + Propanoyl phosphate (R01353, EC 2.7.2.1). Catalysed by acetate kinase: APA07_14700.
- myo-Inositol 4-phosphate <=> myo-Inositol. myo-Inositol 4-phosphate + H2O <=> myo-Inositol + Orthophosphate (R01186, EC 3.1.3.25). Catalysed by myo-inositol-1(or 4)-monophosphatase: APA07_11700, APA07_17820.
- 4-Aminobutyraldehyde <=> 4-Aminobutanoate. 4-Aminobutyraldehyde + NADP+ + H2O <=> 4-Aminobutanoate + NADPH + H+ (R01986, EC 1.2.1.3). Catalysed by aldehyde dehydrogenase (NAD+): APA07_20430.
- 4-Aminobutyraldehyde <=> 4-Aminobutanoate. 4-Aminobutyraldehyde + NAD+ + H2O <=> 4-Aminobutanoate + NADH + H+ (R02549, EC 1.2.1.19, 1.2.1.3). Catalysed by aldehyde dehydrogenase (NAD+): APA07_20430; aminobutyraldehyde dehydrogenase: APA07_22210.

The pathway described above: Metabolic pathways - Acetobacter pasteurianus IFO 3283-07
KEGG pathway apu01100
